Path2Models BMID000000142072: Propanoate metabolism
Organism: Streptococcus gallolyticus (strain ATCC 43143 / F-1867)
5 reactions and 10 genes.
The model assigns no subsystems; reactions are grouped by the KEGG pathway of their KEGG reaction, so a group may be only a fragment of its pathway. Arrows are two-way because the pipeline did not curate directions.

1. Acetyl-CoA:carbon-dioxide ligase (ADP-forming), EC 6.4.1.2
   H(+) + malonyl-CoA(5-) + ADP + phosphate ⇌ acetyl-CoA(4-) + ATP + bicarbonate  (intracellular)
   Genes: SGGB_0369 or SGGB_0371 or SGGB_0372 or SGGB_0373

2. ATP:propanoate phosphotransferase, EC 2.7.2.1, 2.7.2.15
   ATP + propionate ⇌ propanoyl phosphate + ADP  (intracellular)
   Genes: SGGB_0095

3. propanoyl-CoA:phosphate propanoyltransferase, EC 2.3.1.8, 2.3.1.n10
   CoA + propanoyl phosphate ⇌ propionyl-CoA(4-) + phosphate  (intracellular)
   Genes: SGGB_1008

4. propanoyl-CoA:formate C-propanoyltransferase, EC 2.3.1.54
   formate + propionyl-CoA(4-) ⇌ CoA + 2-oxobutanoate  (intracellular)
   Genes: SGGB_1936

5. 2-Hydroxybutyrate:NAD+ oxidoreductase, EC 1.1.1.27
   H(+) + NADH(2-) + 2-oxobutanoate ⇌ 2-hydroxybutyrate + NAD(+)  (intracellular)
   Genes: SGGB_1119 or SGGB_1345 or SGGB_2017

Genes: SGGB_0369, SGGB_0371, SGGB_0372, SGGB_0373, SGGB_1008, SGGB_1936, SGGB_0095, SGGB_1119, SGGB_1345, SGGB_2017